210007.7 (emmamglass/PATHGENN): Tryptophan metabolism
Organism: Streptococcus mutans UA159
7 reactions and 6 genes.
The model file names no subsystems; reactions are grouped by the subsystem or pathway that their identifiers have in BiGG, VMH, KEGG or MetaCyc, so a group may be only a fragment of its pathway.
Gene identifiers with a prefix, such as fbt:D770_25305, appear to be sequence matches in KEGG and can belong to other species.

1. Indole Acetamide Hydrolase, EC 3.5.1.4
   Indole-3-acetamide + H2O → Indoleacetate + NH3  (cytosol)
   Genes: fbt:D770_25305 or vei:Veis_0353 or smu:SMU_1218 or lagg:B0E33_10030

2. Aryl-formylamine amidohydrolase, EC 3.5.1.9
   5-Hydroxy-N-formylkynurenine + H2O ⇌ 5-Hydroxykynurenine + Formate + H+  (cytosol)
   Genes: smu:SMU_1172c

3. Arylformamidase, EC 3.5.1.9
   N-Formylkynurenine + H2O ⇌ L-Kynurenine + Formate + H+  (cytosol)
   Genes: smu:SMU_1172c

4. N-Formylanthranilate amidohydrolase, EC 3.5.1.9
   Formylanthranilate + H2O ⇌ Formate + H+ + Anthranilate  (cytosol)
   Genes: smu:SMU_1172c

5. L-Kynurenine hydrolase, EC 3.7.1.3
   L-Kynurenine + H2O → L-Alanine + H+ + Anthranilate  (cytosol)

6. 2-Aminomuconate Aminohydrolase, EC 3.5.99.5
   o-Aminomuconate + H2O → 4-Oxalocrotonate + NH3  (cytosol)
   Genes: mmai:sS8_3505

7. L-tryptophan:oxygen 2,3-oxidoreductase (decyclizing), EC 1.13.11.11, 1.13.11.52
   O2 + L-Tryptophan → N-Formylkynurenine  (cytosol)

Genes: fbt:D770_25305, vei:Veis_0353, smu:SMU_1218, lagg:B0E33_10030, smu:SMU_1172c, mmai:sS8_3505